HS (PaulineGHG/aucomana): (5Z)-dodecenoate biosynthesis II
Organism: an organism or community that the file does not name
5 reactions and 7 genes.

1. FabM (5.3.3.14-RXN)
   a (2E)-dec-2-enoyl-[acp] ⇌ a (3Z)-dec-3-enoyl-[acp]  (cytosol)
   Genes: CP000802_1_1059

2. RXN0-2141
   a (3Z)-dec-3-enoyl-[acp] + a malonyl-[acp] + H+ → CO2 + a (5Z)-3-oxododec-5-enoyl-[acp] + a soluble [acyl-carrier protein]  (cytosol)
   Genes: (CP000802_1_1208) or (CP000802_1_2463) or (CP000802_1_1212)

3. RXN0-2142
   a (5Z)-3-oxododec-5-enoyl-[acp] + NADPH + H+ → a (3R,5Z)-3-hydroxydodec-5-enoyl-[acp] + NADP+  (cytosol)
   Genes: CP000802_1_1210

4. beta-hydroxyacyl-(acyl-carrier-protein) dehydratase FabZ (RXN0-2144)
   a (3R,5Z)-3-hydroxydodec-5-enoyl-[acp] → H2O + a (2E,5Z)-dodeca-3,5-dienoyl-[acp]  (cytosol)
   Genes: (CP000802_1_1059) or (CP000802_1_0183)

5. RXN0-2145
   a (2E,5Z)-dodeca-3,5-dienoyl-[acp] + NADH + H+ → NAD+ + a (5Z)-dodec-5-enoyl-[acp]  (cytosol)
   Genes: CP000802_1_1394